MCF7_ecModel (SysBioChalmers/EnzymeConstrained_humanModels): Riboflavin metabolism
Organism: Homo sapiens
5 reactions and 8 genes.

reaction | equation | compartment | EC | gene rule | PMID
HMR_6506No1: (No1) | ATP [cytosol] + riboflavin [cytosol] + 0.00277778 prot_Q969G6 [extracellular] => ADP [cytosol] + FMN [cytosol] | several | - | RFK | -
arm_HMR_6507: (arm) | FMN + H2O => pmet_HMR_6507 | cytosol | - | ACP3 or ACP1 or PXYLP1 or ACP6 | -
HMR_6508No1: (No1) | ATP [cytosol] + FMN [cytosol] + 3.75342e-05 prot_Q8NFF5 [extracellular] => FAD [cytosol] + PPi [cytosol] | several | - | FLAD1 | -
HMR_6509No1: (No1) | FAD [cytosol] + H2O [cytosol] + 4.2735e-07 prot_P22413 [extracellular] => AMP [cytosol] + FMN [cytosol] | several | - | ENPP1 | -
HMR_6511No1: (No1) | FAD [cytosol] + H+ [cytosol] + NADPH [cytosol] + 0.000925926 prot_P30043 [extracellular] => FADH2 [cytosol] + NADP+ [cytosol] | several | - | BLVRB | -

Genes: RFK, ACP3, ACP1, PXYLP1, ACP6, FLAD1, ENPP1, BLVRB